One subsystem of Lactobacillus diolivorans DSM 14421 (Tjmoutinho/Lactobacillus), a genome-scale metabolic model of Lentilactobacillus diolivorans DSM 14421: 11 reactions and 7 genes.
The model file names no subsystems; reactions are grouped by the subsystem or pathway that their identifiers have in BiGG, VMH, KEGG or MetaCyc, so a group may be only a fragment of its pathway.

reaction | equation | compartment | EC | gene rule | PMID
5-methyltetrahydrofolate:NADP+ oxidoreductase | NADP + 5-Methyltetrahydrofolate ⇌ NADPH + H+ + 5-10-Methylenetetrahydrofolate | cytosol | 1.5.1.20 | 1423739_._3_._peg_._746 | -
5,10-methylenetetrahydrofolate:NADP+ oxidoreductase | NADP + 5-10-Methylenetetrahydrofolate ⇌ NADPH + 5-10-Methenyltetrahydrofolate | cytosol | 1.5.1.5 | 1423739_._3_._peg_._1199 and 1423739_._3_._peg_._1199 | -
5,10-Methenyltetrahydrofolate 5-hydrolase(decyclizing) | H2O + 5-10-Methenyltetrahydrofolate ⇌ H+ + 10-Formyltetrahydrofolate | cytosol | 3.5.4.9 | 1423739_._3_._peg_._1260 or (1423739_._3_._peg_._1199 and 1423739_._3_._peg_._1199) | -
Formate:tetrahydrofolate ligase (ADP-forming) | ATP + Formate + Tetrahydrofolate ⇌ ADP + Phosphate + 10-Formyltetrahydrofolate | cytosol | 6.3.4.3 | 1423739_._3_._peg_._1260 | -
rxn03005 | 2 H+ + Tetrahydrofolate + N-Formyl-GAR ⇌ H2O + 5-10-Methenyltetrahydrofolate + GAR | cytosol | 2.1.2.2 | 1423739_._3_._peg_._787 | -
S-Aminomethyldihydrolipoylprotein:(6S)-tetrahydrofolate aminomethyltransferase (ammonia-forming) | H2O + 5-10-Methenyltetrahydrofolate ⇌ H+ + 5-Formyltetrahydrofolate | cytosol | 2.1.2.10 | 1423739_._3_._peg_._787 | -
5-Formyltetrahydrofolate:L-glutamate N-formiminotransferase | L-Glutamate + 5-Formyltetrahydrofolate ⇌ H+ + Tetrahydrofolate + N-Formyl-L-glutamate | cytosol | 2.1.2.5 | 1423739_._3_._peg_._1211 | -
5,6,7,8-Tetrahydrofolate:NADP+ oxidoreductase | NADP + Tetrahydrofolate ⇌ NADPH + H+ + Dihydrofolate | cytosol | 1.5.1.3 | 1423739_._3_._peg_._1297 | -
Dihydrofolate:NADP+ oxidoreductase | NADP + Dihydrofolate ⇌ NADPH + H+ + Folate | cytosol | 1.5.1.3 | 1423739_._3_._peg_._1297 | -
5-Formyltetrahydrofolate cyclo-ligase (ADP-forming) | ATP + 5-Formyltetrahydrofolate → ADP + Phosphate + 5-10-Methenyltetrahydrofolate | cytosol | 6.3.3.2 | 1423739_._3_._peg_._1177 | -
5-methyltetrahydrofolate:NAD+ oxidoreductase | NAD + 5-Methyltetrahydrofolate ⇌ NADH + H+ + 5-10-Methylenetetrahydrofolate | cytosol | 1.5.1.20 | 1423739_._3_._peg_._746 | -

Subsystem: One carbon pool by folate